One subsystem of KBase model GCF_000024345.1, a genome-scale metabolic model of Kribbella flavida DSM 17836: 19 reactions and 18 genes.
The model file names no subsystems; reactions are grouped by the subsystem or pathway that their identifiers have in BiGG, VMH, KEGG or MetaCyc, so a group may be only a fragment of its pathway.

- NADP + Pretyrosine → NADPH + CO2 + L-Tyrosine in the cytosol. L-arogenate:NADP+ oxidoreductase (EC 1.3.1.78, 1.3.1.79), encoded by KFLA_RS16025.
- ATP + Shikimate ⇌ ADP + H+ + 3-phosphoshikimate in the cytosol. ATP:shikimate 3-phosphotransferase (EC 2.7.1.71), encoded by KFLA_RS21655.
- Phosphoenolpyruvate + 3-phosphoshikimate ⇌ Phosphate + 5-O--1-Carboxyvinyl-3-phosphoshikimate in the cytosol. Phosphoenolpyruvate:3-phosphoshikimate 5-O-(1-carboxyvinyl)-transferase (EC 2.5.1.19), encoded by KFLA_RS25905.
- 5-O--1-Carboxyvinyl-3-phosphoshikimate → Phosphate + Chorismate in the cytosol. 5-O-(1-Carboxyvinyl)-3-phosphoshikimate phosphate-lyase (chorismate-forming) (EC 4.2.3.5), encoded by KFLA_RS21660.
- L-Glutamine + Chorismate → Pyruvate + L-Glutamate + H+ + Anthranilate in the cytosol. Chorismate pyruvate-lyase (amino-accepting) (EC 4.1.3.27), encoded by KFLA_RS15165 and KFLA_RS00295.
- Anthranilate + PRPP → PPi + H+ + N-5-phosphoribosyl-anthranilate in the cytosol. N-(5-Phospho-D-ribosyl)anthranilate:pyrophosphate phosphoribosyl-transferase (EC 2.4.2.18), encoded by KFLA_RS13820.
- N-5-phosphoribosyl-anthranilate → 1-(2-carboxyphenylamino)-1-deoxyribulose 5-phosphate in the cytosol. N-(5-Phospho-beta-D-ribosyl)anthranilate ketol-isomerase (EC 5.3.1.24), no gene assigned.
- H+ + 1-(2-carboxyphenylamino)-1-deoxyribulose 5-phosphate → H2O + CO2 + Indoleglycerol phosphate in the cytosol. 1-(2-Carboxyphenylamino)-1-deoxy-D-ribulose-5-phosphate carboxy-lyase(cyclizing) (EC 4.1.1.48), encoded by KFLA_RS15180.
- Indoleglycerol phosphate ⇌ Glyceraldehyde3-phosphate + indol in the cytosol. (1S,2R)-1-C-(indol-3-yl)glycerol 3-phosphate D-glyceraldehyde-3-phosphate-lyase (EC 4.1.2.8, 4.2.1.20), encoded by KFLA_RS15190 and KFLA_RS15185.
- L-Serine + indol → H2O + L-Tryptophan in the cytosol. L-serine hydro-lyase (adding indole; L-tryptophan-forming) (EC 4.2.1.122, 4.2.1.20), encoded by KFLA_RS15190 and KFLA_RS15185.
- Chorismate → Prephenate in the cytosol. Chorismate pyruvatemutase (EC 5.4.99.5), encoded by KFLA_RS16020.
- H+ + Prephenate → H2O + CO2 + Phenylpyruvate in the cytosol. prephenate hydro-lyase (decarboxylating; phenylpyruvate-forming) (EC 4.2.1.51, 4.2.1.91), encoded by KFLA_RS11460.
- Oxaloacetate + Pretyrosine ⇌ L-Aspartate + Prephenate in the cytosol. L-arogenate:2-oxoglutarate aminotransferase (EC 2.6.1.57, 2.6.1.78), encoded by KFLA_RS34155.
- NH3 + Chorismate → H2O + Pyruvate + H+ + Anthranilate in the cytosol. chorismate pyruvate-lyase (amino-accepting; anthranilate-forming) (EC 4.1.3.27), encoded by KFLA_RS15165 and KFLA_RS00295.
- NADP + Shikimate ⇌ NADPH + H+ + 3-Dehydroshikimate in the cytosol. Shikimate:NADP+ 3-oxidoreductase (EC 1.1.1.25, 1.1.1.282), encoded by KFLA_RS21685.
- H2O + Phosphoenolpyruvate + D-Erythrose4-phosphate → Phosphate + DAHP in the cytosol. Phosphoenolpyruvate:D-erythrose-4-phosphate C-(1-carboxyvinyl)transferase (phosphate hydrolysing, 2-carboxy-2-oxoethyl-forming) (EC 2.5.1.54, 4.1.2.15), encoded by KFLA_RS13055 and KFLA_RS14015.
- DAHP → Phosphate + 5-Dehydroquinate in the cytosol. 2-Dehydro-3-deoxy-D-arabino-heptonate 7-phosphate phosphate-lyase (cyclyzing) (EC 4.2.3.4), encoded by KFLA_RS21650.
- 5-Dehydroquinate → H2O + 3-Dehydroshikimate in the cytosol. 3-Dehydroquinate hydro-lyase (EC 4.2.1.10), encoded by KFLA_RS21625.
- NAD + Pretyrosine → NADH + CO2 + L-Tyrosine in the cytosol. L-arogenate:NAD+ oxidoreductase (EC 1.3.1.43, 1.3.1.79), encoded by KFLA_RS16025.

Genes: KFLA_RS15190, KFLA_RS15185, KFLA_RS16025, KFLA_RS21655, KFLA_RS21650, KFLA_RS15165, KFLA_RS00295, KFLA_RS16020, KFLA_RS21685, KFLA_RS11460, KFLA_RS21660, KFLA_RS34155, KFLA_RS13820, KFLA_RS25905, KFLA_RS21625, KFLA_RS13055, KFLA_RS14015, KFLA_RS15180

Subsystem: Phenylalanine, tyrosine and tryptophan biosynthesis